Nucleotide excision repair - Acinetobacter baumannii BJAB0868
KEGG pathway abaj03420
Organism: Acinetobacter baumannii BJAB0868 (Prokaryotes > Bacteria > other Gammaproteobacteria > Acinetobacter)
Derived from the reference map by orthology, which does not show that the pathway is active here.
Only part of this genome's gene assignments is listed here.
Class: Genetic Information Processing > Replication and repair

## Genes
- BJAB0868_00817: NAD-dependent DNA ligase (contains BRCT domain type II) [K01972; EC 6.5.1.2]
- BJAB0868_00669: DNA polymerase I - 3'-5' exonuclease and polymerase domains [K02335; EC 2.7.7.7]
- BJAB0868_00500: Superfamily I DNA and RNA helicase [K03657; EC 5.6.2.4]
- BJAB0868_03538: Excinuclease ATPase subunit [K03701]
- BJAB0868_02751: Helicase subunit of the DNA excision repair complex [K03702]
- BJAB0868_00373: Nuclease subunit of the excinuclease complex [K03703]
- BJAB0868_01773: Transcription-repair coupling factor (superfamily II helicase) [K03723; EC 5.6.2.4]
